ModelinRefCondition_gtp_c (bgoli/cbmpy-dev): genome-scale metabolic model of an organism or community that the file does not name
File ModelinRefCondition_gtp_c.xml in the GitHub repository bgoli/cbmpy-dev.
Model "FAMESynFBAModel_5a03c09ddb57799ed03435916b9114e0" (cbmpy_fbc_model) generated with CBMPy (0.7.3.346) on Sun, 09 Oct 2016 21:54:42.

The model has 905 reactions, 817 metabolites and 0 genes. Metabolites by compartment: cytosol 696, periplasm 59, extracellular space 52, thylakoid lumen 10.
The model file names no subsystems; reactions are grouped by the subsystem or pathway that their identifiers have in BiGG, VMH, KEGG or MetaCyc, so a group may be only a fragment of its pathway.

Subsystems (reactions, genes):
- Cell Envelope Biosynthesis: 70, 0
- Cofactor and Prosthetic Group Biosynthesis: 67, 0
- Exchange and demand reactions: 61, 0
- Reactions with no subsystem: 47, 0
- Transport, Outer Membrane Porin: 44, 0
- Nucleotide Salvage Pathway: 40, 0
- Transport: 35, 0
- Arginine and proline metabolism: 34, 0
- Fatty acid biosynthesis: 30, 0
- Glycerophospholipid metabolism: 24, 0
- Transport, Inner Membrane: 23, 0
- Galactolipids metabolism: 23, 0
- Glycolysis / Gluconeogenesis: 22, 0
- Alternate Carbon Metabolism: 19, 0
- Tyrosine, Tryptophan, and Phenylalanine Metabolism: 19, 0
- tRNA charging: 19, 0
- Porphyrin and chlorophyll metabolism: 19, 0
- Purine and Pyrimidine Biosynthesis: 17, 0
- Oxidative Phosphorylation: 16, 0
- Valine, leucine, and isoleucine metabolism: 14, 0
- Carotenoid biosynthesis: 13, 0
- Pentose phosphate pathway: 12, 0
- Folate Metabolism: 12, 0
- Photosynthesis: 11, 0
- Inorganic Ion Transport and Metabolism: 11, 0
- Sulfolipid Biosynthesis: 10, 0
- Histidine metabolism: 10, 0
- Threonine and Lysine Metabolism: 10, 0
- Citric Acid Cycle: 7, 0
- Ubiquinone and other pterpenoids biosynthesis: 7, 0
- Alanine and Aspartate Metabolism: 6, 0
- Cysteine Metabolism: 6, 0
- Glutamate metabolism: 6, 0
- Lipopolysaccharide Biosynthesis / Recycling: 5, 0
- Pyruvate metabolism: 5, 0
- Glyoxylate and dicarboxylate metabolism: 5, 0
- Nitrogen metabolism: 5, 0
- Methionine Metabolism: 5, 0
- Vitamins and Cofactor Biosynthesis: 4, 0
- Riboflavin metabolism: 3, 0
- Starch and sucrose metabolism: 3, 0
- Fructose and mannose metabolism: 3, 0
- Terpenoid backbone biosynthesis: 3, 0
- Methylglyoxal Metabolism: 3, 0
- Anaplerotic Reactions: 3, 0
- Membrane Lipid Metabolism: 3, 0
- Peptidoglycan biosynthesis: 2, 0
- Vitamin B6 metabolism: 2, 0
- Butanoate metabolism: 2, 0
- Glyoxylate Metabolism: 2, 0
- Cofactor biosynthesis: Vitamin B12: 2, 0
- Heme Degradation: 2, 0
- PHB byosynthesis: 2, 0
- Nucleotides: 2, 0
- cyanophycin metabolism: 2, 0
- Central Metabolism: 2, 0
- Steroid biosynthesis: 2, 0
- Purine metabolism: 2, 0
- NAD Metabolism: 2, 0
- Pyrimidine metabolism: 2, 0
- Gluconeogenesis: 2, 0
- Glycine, serine, alanine, and threonine metabolism: 2, 0
- Polyprenyl Metabolism: 2, 0
- Glycogen and sucrose metabolism: 2, 0
- Tyrosine metabolism: 2, 0
- Folate biosynthesis: 2, 0
- Galactose metabolism: 2, 0
- Glutathione metabolism: 2, 0
- Glycine and Serine Metabolism: 2, 0
- Purine synthesis: 2, 0
- Transport: Thylakoid Membrane: 2, 0
- Nucleotide Metabolism: 1, 0
- Tetrahydrobiopterin: 1, 0
- ROS Detoxification: 1, 0
- Respiration: 1, 0
- Carbon fixation: 1, 0
- TCA cycle: 1, 0
- Amino Acid Metabolism: 1, 0
- Sulfur Cysteine and methionine metabolism: 1, 0
- Sterol Metabolism: 1, 0
- beta-Alanine metabolism: 1, 0
- Pyridoxine Metabolism: 1, 0
- Hydrogen production: 1, 0
- Phenylalanine metabolism: 1, 0
- Transport, Outer Membrane: 1, 0
- Cholesterol metabolism: 1, 0
- Thiamin Biosynthesis: 1, 0
- Thiamine metabolism: 1, 0
- CoA Biosynthesis: 1, 0
- Transport, extracellular: 1, 0
- Urea cycle/amino group metabolism: 1, 0
- Calvin cycle/Pentose phosphate pathway: 1, 0
- Biomass and maintenance functions: 1, 0
- IMP Biosynthesis: 1, 0
- Transport, ABC system: 1, 0
- Vitamin B12 metabolism: 1, 0
- COA SYNTHESIS: 1, 0
- Tryptophan metabolism: 1, 0
- Peptidoglycan Metabolism: 1, 0
- Cofactor and Prosthetic Group Biosynthesis, Porphyrin and Chlorophyll Metabolism: 1, 0
- Heme synthesis: 1, 0
- Inositol phosphate metabolism: 1, 0
- Terpenoid Biosynthesis: 1, 0
- Phenylalanine, tyrosine and tryptophan biosynthesis: 1, 0
- Glycerolipid metabolism: 1, 0
- Phylloquinone biosynthesis: 1, 0
- Glycine, serine and threonine metabolism: 1, 0
- Methionine and cysteine metabolism: 1, 0
- UREA CYCLE: 1, 0
- Photorespiration/Glyoxylate Degredation: 1, 0
- Aminosugar metabolism: 1, 0
- Carbohydrate Metabolism: 1, 0

Biomass reaction BiomassLipid: 0.13211 Digalactosyl-diacylglycerol(n-C16) + 0.009757 Digalactosyl-diacylglycerol(n-C16_1) + 0.00226 Digalactosyl-diacylglycerol(n-C18_0) + 0.002953 Digalactosyl-diacylglycerol(n-C18_1) + 0.002953 Digalactosyl-diacylglycerol(n-C18_1) + 0.033727 Digalactosyl-diacylglycerol(n-C18_2) + 0.073361 Digalactosyl-diacylglycerol(n-C18_3) + 0.000963 Digalactosyl-diacylglycerol(n-C18_3) + 0.00398 Digalactosyl-diacylglycerol(n-C18_4) + 0.192938 1,2-Diacyl-3-beta-D-galactosyl-sn-glycerol (n-C16) + 0.01123 1,2-Diacyl-3-beta-D-galactosyl-sn-glycerol (n-C16_1) + 0.000497 1,2-Diacyl-3-beta-D-galactosyl-sn-glycerol (n-C18_0) + 0.004602 1,2-Diacyl-3-beta-D-galactosyl-sn-glycerol (n-C18_1) + 0.004602 1,2-Diacyl-3-beta-D-galactosyl-sn-glycerol (n-C18_1) + 0.061434 1,2-Diacyl-3-beta-D-galactosyl-sn-glycerol (n-C18_2) + 0.091587 1,2-Diacyl-3-beta-D-galactosyl-sn-glycerol (n-C18_3) + 0.00046 1,2-Diacyl-3-beta-D-galactosyl-sn-glycerol (n-C18_3) + 0.002761 1,2-Diacyl-3-beta-D-galactosyl-sn-glycerol (n-C18_4) + 0.05087 Phosphatidylglycerol (dihexadecanoyl, n-C16_0) + 0.000867 Phosphatidylglycerol (dihexadec-9-enoyl, n-C16_1) + 0.001744 Phosphatidylglycerol (dioctadecanoyl, n-C18_0) + 0.003246 Phosphatidylglycerol (dioctadec-9-enoyl, n-C18_1) + 0.003246 Phosphatidylglycerol (dioctadec-enoyl, n-C18_1) + 0.032967 Phosphatidylglycerol (dioctadec-9-12-dienoyl, n-C18_2) + 6e-06 Phosphatidylglycerol (dioctadec-6-9-12-trienoyl, n-C18_3) + 0.008236 Phosphatidylglycerol (dioctadec-9-12-15-trienoyl, n-C18_3) + 6e-06 Phosphatidylglycerol (dioctadec-6-9-12-15-tetraenoyl, n-C18_4) + 0.151958 Sulfoquinovosyldiacylglycerol (n-C16_0) + 0.017555 Sulfoquinovosyldiacylglycerol (n-C16_1) + 0.003336 Sulfoquinovosyldiacylglycerol (n-C18_0) + 0.01952 Sulfoquinovosyldiacylglycerol (n-C18_1) + 0.01952 Sulfoquinovosyldiacylglycerol (n-C18_1) + 0.051887 Sulfoquinovosyldiacylglycerol (n-C18_2) + 0.001606 Sulfoquinovosyldiacylglycerol (n-C18_3) + 0.002224 Sulfoquinovosyldiacylglycerol (n-C18_3) + 6e-06 Sulfoquinovosyldiacylglycerol (n-C18_4) => Biomass Lipid

Biomass reaction BiomassProtein: 0.0849442 L-Alanine + 0.050423 L-Arginine + 0.0405602 L-Asparagine + 0.050323 L-Aspartate + 0.00996374 L-Cysteine + 0.0556556 L-Glutamine + 0.0605881 L-Glutamate + 0.0738726 Glycine + 0.018619 L-Histidine + 0.0628011 L-Isoleucine + 0.114131 L-Leucine + 0.0418688 L-Lysine + 0.0196255 L-Methionine + 0.040158 L-Phenylalanine + 0.0513274 L-Proline + 0.0580707 L-Serine + 0.0549512 L-Threonine + 0.0154991 L-Tryptophan + 0.0291865 L-Tyrosine + 0.0674315 L-Valine + 4.32 ATP + 4.32 H2O => 4.32 ADP + 4.32 Phosphate + 4.32 H+ + Biomass Protein